Glycerolipid metabolism - Streptococcus agalactiae CNCTC 10/84
KEGG pathway sagn00561
Organism: Streptococcus agalactiae CNCTC 10/84 (Prokaryotes > Bacteria > Bacilli > Streptococcus)
Genes are placed on KEGG's reference pathway by orthology. The organism may not use every step.
Class: Metabolism > Lipid metabolism

[Reactions]
1-Acyl-sn-glycerol 3-phosphate => Phosphatidate. Phosphatidate + CoA <=> 1-Acyl-sn-glycerol 3-phosphate + Acyl-CoA (R02241, EC 2.3.1.51). Catalysed by 1-acyl-sn-glycerol-3-phosphate acyltransferase: plsC (W903_0872).
Glycerol => sn-Glycerol 3-phosphate. ATP + Glycerol <=> ADP + sn-Glycerol 3-phosphate (R00847, EC 2.7.1.30). Catalysed by glycerol kinase: glpK (W903_0329).
Acyl phosphate + sn-Glycerol 3-phosphate => 1-Acyl-sn-glycerol 3-phosphate. Acyl phosphate + sn-Glycerol 3-phosphate <=> 1-Acyl-sn-glycerol 3-phosphate + Orthophosphate (R12241, EC 2.3.1.275). Catalysed by acyl phosphate:glycerol-3-phosphate acyltransferase: plsY (W903_1238).
1,2-Diacyl-sn-glycerol => Phosphatidate. ATP + 1,2-Diacyl-sn-glycerol <=> ADP + Phosphatidate (R02240, EC 2.7.1.107). Catalysed by diacylglycerol kinase (ATP): W903_0941.
Diglucosyldiacylglycerol => Glycerophosphoglycoglycerolipid. Phosphatidylglycerol + Diglucosyldiacylglycerol <=> 1,2-Diacyl-sn-glycerol + Glycerophosphoglycoglycerolipid (R05081, EC 2.7.8.20). Catalysed by lipoteichoic acid synthase: W903_1397.
Digalactosyl-diacylglycerol => 1,2-Diacyl-3-beta-D-galactosyl-sn-glycerol. Digalactosyl-diacylglycerol + H2O <=> 1,2-Diacyl-3-beta-D-galactosyl-sn-glycerol + D-Galactose (R04470, EC 3.2.1.22). Catalysed by alpha-galactosidase: W903_0555.
1,2-Diacyl-sn-glycerol => 1,2-Diacyl-3-alpha-D-glucosyl-sn-glycerol. UDP-glucose + 1,2-Diacyl-sn-glycerol <=> UDP + 1,2-Diacyl-3-alpha-D-glucosyl-sn-glycerol (R10850, EC 2.4.1.337). Catalysed by 1,2-diacylglycerol 3-alpha-glucosyltransferase: W903_0796.
1,2-Diacyl-3-alpha-D-glucosyl-sn-glycerol => alpha-Kojibiosyldiacylglycerol. UDP-glucose + 1,2-Diacyl-3-alpha-D-glucosyl-sn-glycerol <=> UDP + alpha-Kojibiosyldiacylglycerol (R05164, EC 2.4.1.208). Catalysed by 1,2-diacylglycerol-3-alpha-glucose alpha-1,2-glucosyltransferase: W903_0795.
alpha-Kojibiosyldiacylglycerol => Glycerophosphoglycoglycerolipid. Phosphatidylglycerol + alpha-Kojibiosyldiacylglycerol <=> 1,2-Diacyl-sn-glycerol + Glycerophosphoglycoglycerolipid (R10849, EC 2.7.8.20). Catalysed by lipoteichoic acid synthase: W903_1397.
Glycerol <=> Glycerone. Glycerol + NAD+ <=> Glycerone + NADH + H+ (R01034, EC 1.1.1.6). Catalysed by glycerol dehydrogenase: gldA (W903_0387).
Glycerone => Glycerone phosphate. Phosphoenolpyruvate + Glycerone <=> Pyruvate + Glycerone phosphate (R01012, EC 2.7.1.121). Catalysed by phosphoenolpyruvate---glycerone phosphotransferase subunit DhaK: dhaK (W903_1641); phosphoenolpyruvate---glycerone phosphotransferase subunit DhaL: dhaL (W903_1642); phosphoenolpyruvate---glycerone phosphotransferase subunit DhaM: dhaM (W903_1643).
D-Glycerate => 2-Phospho-D-glycerate. D-Glycerate + ATP <=> 2-Phospho-D-glycerate + ADP (R08572, EC 2.7.1.165). Catalysed by glycerate 2-kinase: W903_0885.
Acyl-[acyl-carrier protein] => Acyl phosphate. Acyl-[acyl-carrier protein] + Orthophosphate <=> Acyl phosphate + Acyl-carrier protein (R12240, EC 2.3.1.274). Catalysed by phosphate acyltransferase: plsX (W903_0055).
